Alanine and aspartate metabolism in Bifidobacterium breve MCC 1094
Subsystem of AGORA2 Bifidobacterium breve MCC 1094, a genome-scale metabolic model of Bifidobacterium breve MCC 1094, version 2.01. It holds 7 reactions and 11 genes.

reaction | equation | compartment | EC | gene rule | PMID
Alanine Racemase | L-alanine <-> D-alanine | cytosol | 5.1.1.1 | BBM1094_RS00085 | -
D-alanine--D-alanine ligase (EC 6.3.2.4) | 2 D-alanine + ATP -> ADP + D-Alanyl-D-alanine + proton + hydrogenphosphate | cytosol | 6.3.2.4 | - | -
Argininosuccinate Synthase | L-aspartate + ATP + L-citrulline -> AMP + N(omega)-(L-Arginino)succinate + proton + Diphosphate | cytosol | 6.3.4.5 | BBM1094_RS03655 | -
Argininosuccinate Lyase | N(omega)-(L-Arginino)succinate <-> L-arginine + Fumarate | cytosol | 4.3.2.1 | BBM1094_RS03620 | -
Asparagine Synthase (Glutamine-Hydrolysing) | L-aspartate + ATP + L-glutamine + Water -> AMP + L-asparagine + L-glutamate + proton + Diphosphate | cytosol | 6.3.5.4 | - | -
Aspartate Transaminase | 2-Oxoglutarate + L-aspartate <-> L-glutamate + Oxaloacetate | cytosol | 2.6.1.1 | BBM1094_RS08495 or BBM1094_RS00375 or BBM1094_RS02130 or BBM1094_RS01000 or BBM1094_RS09115 or BBM1094_RS02185 or BBM1094_RS00110 | -
L-aspartase | L-aspartate -> Fumarate + Ammonium | cytosol | 4.3.1.1 | BBM1094_RS07485 | -